Reactions with no subsystem in Komagataella phaffii GS115 (part 28 of 129)
Subsystem of modelPP_PHO (edkerk/pcSecYeastSpecies), a genome-scale metabolic model of Komagataella phaffii GS115. It holds 18092 reactions and 849 genes.

4686. PAS chr1-4 0017 OG M1 M8 GLNG Golgi N linked glycosylation I sec Och1p complex (PAS_chr1-4_0017_GLNG_Golgi_N_linked_glycosylation_I_sec_Och1p_complex)
   2 GDP-D-mannose + PAS_chr1-4_0017_OG_M1_M8 => 2 GDP + PAS_chr1-4_0017_OG_M1_M8_GNG_G1  (Golgi)

4687. PAS chr1-4 0017 OG M1 M8 GLNG Golgi N linked glycosylation II sec MPOLI complex (PAS_chr1-4_0017_GLNG_Golgi_N_linked_glycosylation_II_sec_MPOLI_complex)
   3.6 GDP-D-mannose + PAS_chr1-4_0017_OG_M1_M8_GNG_G1 => 3.6 GDP + PAS_chr1-4_0017_OG_M1_M8_GNG_G2  (Golgi)

4688. PAS chr1-4 0017 OG M1 M8 GLNG Golgi N linked glycosylation III sec MPoLII complex (PAS_chr1-4_0017_GLNG_Golgi_N_linked_glycosylation_III_sec_MPoLII_complex)
   12 GDP-D-mannose + PAS_chr1-4_0017_OG_M1_M8_GNG_G2 => 12 GDP + PAS_chr1-4_0017_OG_M1_M8_GNG_G3  (Golgi)

4689. PAS chr1-4 0017 OG M1 M8 GLNG Golgi N linked glycosylation II sec Mnn2pA complex (PAS_chr1-4_0017_GLNG_Golgi_N_linked_glycosylation_II_sec_Mnn2pA_complex)
   0.4 GDP-D-mannose + PAS_chr1-4_0017_OG_M1_M8_GNG_G3 => 0.4 GDP + PAS_chr1-4_0017_OG_M1_M8_GNG_G4  (Golgi)

4690. PAS chr1-4 0017 OG M1 M8 GNG G4 GLOG Golgi O linked manosylation I sec KTR complex (PAS_chr1-4_0017_GLOG_Golgi_O_linked_manosylation_I_sec_KTR_complex)
   4 GDP-D-mannose + PAS_chr1-4_0017_OG_M1_M8_GNG_G4 => 4 GDP + PAS_chr1-4_0017_OG_M1_M8_GNG_G4_GOG_G1  (Golgi)

4691. PAS_chr1-4_0017_OG_M1_M8_GNG_G4_GOG_G1 Mature (PAS_chr1-4_0017_Mature)
   PAS_chr1-4_0017_OG_M1_M8_GNG_G4_GOG_G1 => PAS_chr1-4_0017_OG_M1_M8_GNG_G4_GOG_G1_mature  (Golgi)

4692. PAS chr1-4 0017 OG M1 M8 GLNG Golgi N linked glycosylation II sec Mnn2pB complex (PAS_chr1-4_0017_GLNG_Golgi_N_linked_glycosylation_II_sec_Mnn2pB_complex)
   0.4 GDP-D-mannose + PAS_chr1-4_0017_OG_M1_M8_GNG_G3 => 0.4 GDP + PAS_chr1-4_0017_OG_M1_M8_GNG_G4  (Golgi)

4693. PAS chr1-4 0017 OG M1 M8 GLNG Golgi N linked glycosylation II sec Mnn2pC complex (PAS_chr1-4_0017_GLNG_Golgi_N_linked_glycosylation_II_sec_Mnn2pC_complex)
   0.4 GDP-D-mannose + PAS_chr1-4_0017_OG_M1_M8_GNG_G3 => 0.4 GDP + PAS_chr1-4_0017_OG_M1_M8_GNG_G4  (Golgi)

4694. PAS_chr1-4_0019 folding into m (PAS_chr1-4_0019_folding_m)
   PAS_chr1-4_0019_peptide => PAS_chr1-4_0019_folding  (mitochondrion)

4695. PAS_chr1-4_0019 Misfolding (PAS_chr1-4_0019_misfold_m)
   PAS_chr1-4_0019_folding => PAS_chr1-4_0019_misfolding  (mitochondrion)

4696. PAS_chr1-4_0019 Misfolding (PAS_chr1-4_0019_degradation_misfolding_m)
   PAS_chr1-4_0019_misfolding => PAS_chr1-4_0019_subunit  (mitochondrion)

4697. PAS_chr1-4_0039 folding into m (PAS_chr1-4_0039_folding_m)
   PAS_chr1-4_0039_peptide => PAS_chr1-4_0039_folding  (mitochondrion)

4698. PAS_chr1-4_0039 Misfolding (PAS_chr1-4_0039_misfold_m)
   PAS_chr1-4_0039_folding => PAS_chr1-4_0039_misfolding  (mitochondrion)

4699. PAS_chr1-4_0039 Misfolding (PAS_chr1-4_0039_degradation_misfolding_m)
   PAS_chr1-4_0039_misfolding => PAS_chr1-4_0039_subunit  (mitochondrion)

4700. PAS_chr1-4_0050_degradation_misfolding_c
   PAS_chr1-4_0050_misfolding => PAS_chr1-4_0050_subunit  (cytoplasm)

4701. r_PAS_chr1-4_0050_subunit_degradation
   518 H2O + 518 ATP + PAS_chr1-4_0050_subunit => 518 H+ + 518 Phosphate + 16 L-Glutamine + 25 L-Glutamate + 518 ADP + 14 L-Methionine + 23 L-Serine + 19 L-Alanine + 30 L-Aspartate + 18 Glycine + 23 L-Asparagine + 16 L-Arginine + 13 L-Tryptophan + 27 L-Phenylalanine + 30 L-Lysine + 28 L-Tyrosine + 24 L-Threonine + 5 L-Cysteine + 23 L-Leucine + 11 L-Histidine + 21 L-Valine + 15 L-Proline + 19 L-Isoleucine  (cytoplasm)

4702. PAS chr1-4 0050 M8 GLNG Golgi N linked glycosylation I sec Och1p complex (PAS_chr1-4_0050_GLNG_Golgi_N_linked_glycosylation_I_sec_Och1p_complex)
   GDP-D-mannose + PAS_chr1-4_0050_M8 => GDP + PAS_chr1-4_0050_M8_GNG_G1  (Golgi)

4703. PAS chr1-4 0050 M8 GLNG Golgi N linked glycosylation II sec MPOLI complex (PAS_chr1-4_0050_GLNG_Golgi_N_linked_glycosylation_II_sec_MPOLI_complex)
   1.8 GDP-D-mannose + PAS_chr1-4_0050_M8_GNG_G1 => 1.8 GDP + PAS_chr1-4_0050_M8_GNG_G2  (Golgi)

4704. PAS chr1-4 0050 M8 GLNG Golgi N linked glycosylation III sec MPoLII complex (PAS_chr1-4_0050_GLNG_Golgi_N_linked_glycosylation_III_sec_MPoLII_complex)
   6 GDP-D-mannose + PAS_chr1-4_0050_M8_GNG_G2 => 6 GDP + PAS_chr1-4_0050_M8_GNG_G3  (Golgi)

4705. PAS chr1-4 0050 M8 GLNG Golgi N linked glycosylation II sec Mnn2pA complex (PAS_chr1-4_0050_GLNG_Golgi_N_linked_glycosylation_II_sec_Mnn2pA_complex)
   0.2 GDP-D-mannose + PAS_chr1-4_0050_M8_GNG_G3 => 0.2 GDP + PAS_chr1-4_0050_M8_GNG_G4  (Golgi)

4706. PAS_chr1-4_0050_M8_GNG_G4 Mature (PAS_chr1-4_0050_Mature)
   PAS_chr1-4_0050_M8_GNG_G4 => PAS_chr1-4_0050_M8_GNG_G4_mature  (Golgi)

4707. PAS chr1-4 0050 M8 GLNG Golgi N linked glycosylation II sec Mnn2pB complex (PAS_chr1-4_0050_GLNG_Golgi_N_linked_glycosylation_II_sec_Mnn2pB_complex)
   0.2 GDP-D-mannose + PAS_chr1-4_0050_M8_GNG_G3 => 0.2 GDP + PAS_chr1-4_0050_M8_GNG_G4  (Golgi)

4708. PAS chr1-4 0050 M8 GLNG Golgi N linked glycosylation II sec Mnn2pC complex (PAS_chr1-4_0050_GLNG_Golgi_N_linked_glycosylation_II_sec_Mnn2pC_complex)
   0.2 GDP-D-mannose + PAS_chr1-4_0050_M8_GNG_G3 => 0.2 GDP + PAS_chr1-4_0050_M8_GNG_G4  (Golgi)

4709. PAS_chr1-4_0058 folding into m (PAS_chr1-4_0058_folding_m)
   PAS_chr1-4_0058_peptide => PAS_chr1-4_0058_folding  (mitochondrion)

4710. PAS_chr1-4_0058 Misfolding (PAS_chr1-4_0058_misfold_m)
   PAS_chr1-4_0058_folding => PAS_chr1-4_0058_misfolding  (mitochondrion)

4711. PAS_chr1-4_0058 Misfolding (PAS_chr1-4_0058_degradation_misfolding_m)
   PAS_chr1-4_0058_misfolding => PAS_chr1-4_0058_subunit  (mitochondrion)

4712. PAS_chr1-4_0064_degradation_misfolding_c
   PAS_chr1-4_0064_misfolding => PAS_chr1-4_0064_subunit  (cytoplasm)

4713. r_PAS_chr1-4_0064_subunit_degradation
   665 H2O + 665 ATP + PAS_chr1-4_0064_subunit => 665 H+ + 665 Phosphate + 18 L-Glutamine + 30 L-Glutamate + 665 ADP + 9 L-Methionine + 45 L-Serine + 21 L-Alanine + 22 L-Aspartate + 30 Glycine + 20 L-Asparagine + 19 L-Arginine + 6 L-Tryptophan + 26 L-Phenylalanine + 32 L-Lysine + 21 L-Tyrosine + 39 L-Threonine + 10 L-Cysteine + 54 L-Leucine + 11 L-Histidine + 40 L-Valine + 23 L-Proline + 37 L-Isoleucine  (cytoplasm)

4714. PAS chr1-4 0064 GPI G6 M8 GLNG Golgi N linked glycosylation I sec Och1p complex (PAS_chr1-4_0064_GLNG_Golgi_N_linked_glycosylation_I_sec_Och1p_complex)
   GDP-D-mannose + PAS_chr1-4_0064_GPI_G6_M8 => GDP + PAS_chr1-4_0064_GPI_G6_M8_GNG_G1  (Golgi)

4715. PAS chr1-4 0064 GPI G6 M8 GLNG Golgi N linked glycosylation II sec MPOLI complex (PAS_chr1-4_0064_GLNG_Golgi_N_linked_glycosylation_II_sec_MPOLI_complex)
   1.8 GDP-D-mannose + PAS_chr1-4_0064_GPI_G6_M8_GNG_G1 => 1.8 GDP + PAS_chr1-4_0064_GPI_G6_M8_GNG_G2  (Golgi)

4716. PAS chr1-4 0064 GPI G6 M8 GLNG Golgi N linked glycosylation III sec MPoLII complex (PAS_chr1-4_0064_GLNG_Golgi_N_linked_glycosylation_III_sec_MPoLII_complex)
   6 GDP-D-mannose + PAS_chr1-4_0064_GPI_G6_M8_GNG_G2 => 6 GDP + PAS_chr1-4_0064_GPI_G6_M8_GNG_G3  (Golgi)

4717. PAS chr1-4 0064 GPI G6 M8 GLNG Golgi N linked glycosylation II sec Mnn2pA complex (PAS_chr1-4_0064_GLNG_Golgi_N_linked_glycosylation_II_sec_Mnn2pA_complex)
   0.2 GDP-D-mannose + PAS_chr1-4_0064_GPI_G6_M8_GNG_G3 => 0.2 GDP + PAS_chr1-4_0064_GPI_G6_M8_GNG_G4  (Golgi)

4718. PAS_chr1-4_0064_GPI_G6_M8_GNG_G4 Mature (PAS_chr1-4_0064_Mature)
   PAS_chr1-4_0064_GPI_G6_M8_GNG_G4 => PAS_chr1-4_0064_GPI_G6_M8_GNG_G4_mature  (Golgi)

4719. PAS chr1-4 0064 GPI G6 M8 GLNG Golgi N linked glycosylation II sec Mnn2pB complex (PAS_chr1-4_0064_GLNG_Golgi_N_linked_glycosylation_II_sec_Mnn2pB_complex)
   0.2 GDP-D-mannose + PAS_chr1-4_0064_GPI_G6_M8_GNG_G3 => 0.2 GDP + PAS_chr1-4_0064_GPI_G6_M8_GNG_G4  (Golgi)

4720. PAS chr1-4 0064 GPI G6 M8 GLNG Golgi N linked glycosylation II sec Mnn2pC complex (PAS_chr1-4_0064_GLNG_Golgi_N_linked_glycosylation_II_sec_Mnn2pC_complex)
   0.2 GDP-D-mannose + PAS_chr1-4_0064_GPI_G6_M8_GNG_G3 => 0.2 GDP + PAS_chr1-4_0064_GPI_G6_M8_GNG_G4  (Golgi)

4721. PAS_chr1-4_0064_GPI_G6_M8_GNG_G4_mature_GLER3_final demand (PAS_chr1-4_0064_GLER3_Final_demand)
   PAS_chr1-4_0064_mature => PAS_chr1-4_0064_folding  (endoplasmic reticulum)

4722. PAS_chr1-4_0071 folding into m (PAS_chr1-4_0071_folding_m)
   PAS_chr1-4_0071_peptide => PAS_chr1-4_0071_folding  (mitochondrion)

4723. PAS_chr1-4_0071 Misfolding (PAS_chr1-4_0071_misfold_m)
   PAS_chr1-4_0071_folding => PAS_chr1-4_0071_misfolding  (mitochondrion)

4724. PAS_chr1-4_0071 Misfolding (PAS_chr1-4_0071_degradation_misfolding_m)
   PAS_chr1-4_0071_misfolding => PAS_chr1-4_0071_subunit  (mitochondrion)

4725. PAS_chr1-4_0080_degradation_misfolding_c
   PAS_chr1-4_0080_misfolding => PAS_chr1-4_0080_subunit  (cytoplasm)

4726. r_PAS_chr1-4_0080_subunit_degradation
   816 H2O + 816 ATP + PAS_chr1-4_0080_subunit => 816 H+ + 816 Phosphate + 20 L-Glutamine + 38 L-Glutamate + 816 ADP + 15 L-Methionine + 36 L-Serine + 33 L-Alanine + 37 L-Aspartate + 35 Glycine + 32 L-Asparagine + 33 L-Arginine + 9 L-Tryptophan + 39 L-Phenylalanine + 40 L-Lysine + 29 L-Tyrosine + 37 L-Threonine + 14 L-Cysteine + 52 L-Leucine + 19 L-Histidine + 55 L-Valine + 25 L-Proline + 31 L-Isoleucine  (cytoplasm)

4727. PAS chr1-4 0080 M8 GLNG Golgi N linked glycosylation I sec Och1p complex (PAS_chr1-4_0080_GLNG_Golgi_N_linked_glycosylation_I_sec_Och1p_complex)
   GDP-D-mannose + PAS_chr1-4_0080_M8 => GDP + PAS_chr1-4_0080_M8_GNG_G1  (Golgi)

4728. PAS chr1-4 0080 M8 GLNG Golgi N linked glycosylation II sec MPOLI complex (PAS_chr1-4_0080_GLNG_Golgi_N_linked_glycosylation_II_sec_MPOLI_complex)
   1.8 GDP-D-mannose + PAS_chr1-4_0080_M8_GNG_G1 => 1.8 GDP + PAS_chr1-4_0080_M8_GNG_G2  (Golgi)

4729. PAS chr1-4 0080 M8 GLNG Golgi N linked glycosylation III sec MPoLII complex (PAS_chr1-4_0080_GLNG_Golgi_N_linked_glycosylation_III_sec_MPoLII_complex)
   6 GDP-D-mannose + PAS_chr1-4_0080_M8_GNG_G2 => 6 GDP + PAS_chr1-4_0080_M8_GNG_G3  (Golgi)

4730. PAS chr1-4 0080 M8 GLNG Golgi N linked glycosylation II sec Mnn2pA complex (PAS_chr1-4_0080_GLNG_Golgi_N_linked_glycosylation_II_sec_Mnn2pA_complex)
   0.2 GDP-D-mannose + PAS_chr1-4_0080_M8_GNG_G3 => 0.2 GDP + PAS_chr1-4_0080_M8_GNG_G4  (Golgi)

4731. PAS_chr1-4_0080_M8_GNG_G4 Mature (PAS_chr1-4_0080_Mature)
   PAS_chr1-4_0080_M8_GNG_G4 => PAS_chr1-4_0080_M8_GNG_G4_mature  (Golgi)

4732. PAS chr1-4 0080 M8 GLNG Golgi N linked glycosylation II sec Mnn2pB complex (PAS_chr1-4_0080_GLNG_Golgi_N_linked_glycosylation_II_sec_Mnn2pB_complex)
   0.2 GDP-D-mannose + PAS_chr1-4_0080_M8_GNG_G3 => 0.2 GDP + PAS_chr1-4_0080_M8_GNG_G4  (Golgi)

4733. PAS chr1-4 0080 M8 GLNG Golgi N linked glycosylation II sec Mnn2pC complex (PAS_chr1-4_0080_GLNG_Golgi_N_linked_glycosylation_II_sec_Mnn2pC_complex)
   0.2 GDP-D-mannose + PAS_chr1-4_0080_M8_GNG_G3 => 0.2 GDP + PAS_chr1-4_0080_M8_GNG_G4  (Golgi)

4734. PAS_chr1-4_0080_M8_GNG_G4_mature_GLER3_final demand (PAS_chr1-4_0080_GLER3_Final_demand)
   PAS_chr1-4_0080_mature => PAS_chr1-4_0080_folding  (endoplasmic reticulum)

4735. PAS_chr1-4_0090_degradation_misfolding_c
   PAS_chr1-4_0090_misfolding => PAS_chr1-4_0090_subunit  (cytoplasm)

4736. r_PAS_chr1-4_0090_subunit_degradation
   783 H2O + 783 ATP + PAS_chr1-4_0090_subunit => 783 H+ + 783 Phosphate + 11 L-Glutamine + 34 L-Glutamate + 783 ADP + 22 L-Methionine + 41 L-Serine + 47 L-Alanine + 19 L-Aspartate + 38 Glycine + 25 L-Asparagine + 21 L-Arginine + 10 L-Tryptophan + 35 L-Phenylalanine + 26 L-Lysine + 32 L-Tyrosine + 32 L-Threonine + 12 L-Cysteine + 70 L-Leucine + 4 L-Histidine + 40 L-Valine + 42 L-Proline + 43 L-Isoleucine  (cytoplasm)

4737. PAS chr1-4 0090 OG M1 M8 GLNG Golgi N linked glycosylation I sec Och1p complex (PAS_chr1-4_0090_GLNG_Golgi_N_linked_glycosylation_I_sec_Och1p_complex)
   GDP-D-mannose + PAS_chr1-4_0090_OG_M1_M8 => GDP + PAS_chr1-4_0090_OG_M1_M8_GNG_G1  (Golgi)

4738. PAS chr1-4 0090 OG M1 M8 GLNG Golgi N linked glycosylation II sec MPOLI complex (PAS_chr1-4_0090_GLNG_Golgi_N_linked_glycosylation_II_sec_MPOLI_complex)
   1.8 GDP-D-mannose + PAS_chr1-4_0090_OG_M1_M8_GNG_G1 => 1.8 GDP + PAS_chr1-4_0090_OG_M1_M8_GNG_G2  (Golgi)

4739. PAS chr1-4 0090 OG M1 M8 GLNG Golgi N linked glycosylation III sec MPoLII complex (PAS_chr1-4_0090_GLNG_Golgi_N_linked_glycosylation_III_sec_MPoLII_complex)
   6 GDP-D-mannose + PAS_chr1-4_0090_OG_M1_M8_GNG_G2 => 6 GDP + PAS_chr1-4_0090_OG_M1_M8_GNG_G3  (Golgi)

4740. PAS chr1-4 0090 OG M1 M8 GLNG Golgi N linked glycosylation II sec Mnn2pA complex (PAS_chr1-4_0090_GLNG_Golgi_N_linked_glycosylation_II_sec_Mnn2pA_complex)
   0.2 GDP-D-mannose + PAS_chr1-4_0090_OG_M1_M8_GNG_G3 => 0.2 GDP + PAS_chr1-4_0090_OG_M1_M8_GNG_G4  (Golgi)

4741. PAS chr1-4 0090 OG M1 M8 GNG G4 GLOG Golgi O linked manosylation I sec KTR complex (PAS_chr1-4_0090_GLOG_Golgi_O_linked_manosylation_I_sec_KTR_complex)
   4 GDP-D-mannose + PAS_chr1-4_0090_OG_M1_M8_GNG_G4 => 4 GDP + PAS_chr1-4_0090_OG_M1_M8_GNG_G4_GOG_G1  (Golgi)

4742. PAS_chr1-4_0090_OG_M1_M8_GNG_G4_GOG_G1 Mature (PAS_chr1-4_0090_Mature)
   PAS_chr1-4_0090_OG_M1_M8_GNG_G4_GOG_G1 => PAS_chr1-4_0090_OG_M1_M8_GNG_G4_GOG_G1_mature  (Golgi)

4743. PAS chr1-4 0090 OG M1 M8 GLNG Golgi N linked glycosylation II sec Mnn2pB complex (PAS_chr1-4_0090_GLNG_Golgi_N_linked_glycosylation_II_sec_Mnn2pB_complex)
   0.2 GDP-D-mannose + PAS_chr1-4_0090_OG_M1_M8_GNG_G3 => 0.2 GDP + PAS_chr1-4_0090_OG_M1_M8_GNG_G4  (Golgi)

4744. PAS chr1-4 0090 OG M1 M8 GLNG Golgi N linked glycosylation II sec Mnn2pC complex (PAS_chr1-4_0090_GLNG_Golgi_N_linked_glycosylation_II_sec_Mnn2pC_complex)
   0.2 GDP-D-mannose + PAS_chr1-4_0090_OG_M1_M8_GNG_G3 => 0.2 GDP + PAS_chr1-4_0090_OG_M1_M8_GNG_G4  (Golgi)

4745. PAS_chr1-4_0093_degradation_misfolding_c
   PAS_chr1-4_0093_misfolding => PAS_chr1-4_0093_subunit  (cytoplasm)

4746. r_PAS_chr1-4_0093_subunit_degradation
   1129 H2O + 1129 ATP + PAS_chr1-4_0093_subunit => 1129 H+ + 1129 Phosphate + 29 L-Glutamine + 44 L-Glutamate + 1129 ADP + 19 L-Methionine + 68 L-Serine + 25 L-Alanine + 44 L-Aspartate + 42 Glycine + 59 L-Asparagine + 28 L-Arginine + 20 L-Tryptophan + 57 L-Phenylalanine + 59 L-Lysine + 34 L-Tyrosine + 42 L-Threonine + 7 L-Cysteine + 113 L-Leucine + 21 L-Histidine + 61 L-Valine + 23 L-Proline + 75 L-Isoleucine  (cytoplasm)

4747. PAS chr1-4 0093 M8 GLNG Golgi N linked glycosylation I sec Och1p complex (PAS_chr1-4_0093_GLNG_Golgi_N_linked_glycosylation_I_sec_Och1p_complex)
   3 GDP-D-mannose + PAS_chr1-4_0093_M8 => 3 GDP + PAS_chr1-4_0093_M8_GNG_G1  (Golgi)

4748. PAS chr1-4 0093 M8 GLNG Golgi N linked glycosylation II sec MPOLI complex (PAS_chr1-4_0093_GLNG_Golgi_N_linked_glycosylation_II_sec_MPOLI_complex)
   5.4 GDP-D-mannose + PAS_chr1-4_0093_M8_GNG_G1 => 5.4 GDP + PAS_chr1-4_0093_M8_GNG_G2  (Golgi)

4749. PAS chr1-4 0093 M8 GLNG Golgi N linked glycosylation III sec MPoLII complex (PAS_chr1-4_0093_GLNG_Golgi_N_linked_glycosylation_III_sec_MPoLII_complex)
   18 GDP-D-mannose + PAS_chr1-4_0093_M8_GNG_G2 => 18 GDP + PAS_chr1-4_0093_M8_GNG_G3  (Golgi)

4750. PAS chr1-4 0093 M8 GLNG Golgi N linked glycosylation II sec Mnn2pA complex (PAS_chr1-4_0093_GLNG_Golgi_N_linked_glycosylation_II_sec_Mnn2pA_complex)
   0.6 GDP-D-mannose + PAS_chr1-4_0093_M8_GNG_G3 => 0.6 GDP + PAS_chr1-4_0093_M8_GNG_G4  (Golgi)

4751. PAS_chr1-4_0093_M8_GNG_G4 Mature (PAS_chr1-4_0093_Mature)
   PAS_chr1-4_0093_M8_GNG_G4 => PAS_chr1-4_0093_M8_GNG_G4_mature  (Golgi)

4752. PAS chr1-4 0093 M8 GLNG Golgi N linked glycosylation II sec Mnn2pB complex (PAS_chr1-4_0093_GLNG_Golgi_N_linked_glycosylation_II_sec_Mnn2pB_complex)
   0.6 GDP-D-mannose + PAS_chr1-4_0093_M8_GNG_G3 => 0.6 GDP + PAS_chr1-4_0093_M8_GNG_G4  (Golgi)

4753. PAS chr1-4 0093 M8 GLNG Golgi N linked glycosylation II sec Mnn2pC complex (PAS_chr1-4_0093_GLNG_Golgi_N_linked_glycosylation_II_sec_Mnn2pC_complex)
   0.6 GDP-D-mannose + PAS_chr1-4_0093_M8_GNG_G3 => 0.6 GDP + PAS_chr1-4_0093_M8_GNG_G4  (Golgi)

4754. PAS_chr1-4_0104 folding into m (PAS_chr1-4_0104_folding_m)
   PAS_chr1-4_0104_peptide => PAS_chr1-4_0104_folding  (mitochondrion)

4755. PAS_chr1-4_0104 Misfolding (PAS_chr1-4_0104_misfold_m)
   PAS_chr1-4_0104_folding => PAS_chr1-4_0104_misfolding  (mitochondrion)

4756. PAS_chr1-4_0104 Misfolding (PAS_chr1-4_0104_degradation_misfolding_m)
   PAS_chr1-4_0104_misfolding => PAS_chr1-4_0104_subunit  (mitochondrion)

4757. PAS_chr1-4_0124 folding into m (PAS_chr1-4_0124_folding_m)
   PAS_chr1-4_0124_peptide => PAS_chr1-4_0124_folding  (mitochondrion)

4758. PAS_chr1-4_0124 Misfolding (PAS_chr1-4_0124_misfold_m)
   PAS_chr1-4_0124_folding => PAS_chr1-4_0124_misfolding  (mitochondrion)

4759. PAS_chr1-4_0124 Misfolding (PAS_chr1-4_0124_degradation_misfolding_m)
   PAS_chr1-4_0124_misfolding => PAS_chr1-4_0124_subunit  (mitochondrion)

4760. PAS_chr1-4_0149_degradation_misfolding_c
   PAS_chr1-4_0149_misfolding => PAS_chr1-4_0149_subunit  (cytoplasm)

4761. r_PAS_chr1-4_0149_subunit_degradation
   413 H2O + 413 ATP + PAS_chr1-4_0149_subunit => 413 H+ + 413 Phosphate + 12 L-Glutamine + 20 L-Glutamate + 413 ADP + 6 L-Methionine + 37 L-Serine + 19 L-Alanine + 13 L-Aspartate + 22 Glycine + 8 L-Asparagine + 10 L-Arginine + 19 L-Phenylalanine + 24 L-Lysine + 16 L-Tyrosine + 14 L-Threonine + 7 L-Cysteine + 22 L-Leucine + 4 L-Histidine + 23 L-Valine + 13 L-Proline + 30 L-Isoleucine  (cytoplasm)

4762. PAS chr1-4 0149 OG M1 GLOG Golgi O linked manosylation I sec KTR complex (PAS_chr1-4_0149_GLOG_Golgi_O_linked_manosylation_I_sec_KTR_complex)
   8 GDP-D-mannose + PAS_chr1-4_0149_OG_M1 => 8 GDP + PAS_chr1-4_0149_OG_M1_GOG_G1  (Golgi)

4763. PAS_chr1-4_0149_OG_M1_GOG_G1 Mature (PAS_chr1-4_0149_Mature)
   PAS_chr1-4_0149_OG_M1_GOG_G1 => PAS_chr1-4_0149_OG_M1_GOG_G1_mature  (Golgi)

4764. PAS chr1-4 0187 ERAD misfold sec Kar2p complex (PAS_chr1-4_0187_misfold_ERAD_sec_Kar2p_complex)
   4 ATP + 4 H2O + PAS_chr1-4_0187 => 4 ADP + 4 Phosphate + 4 H+ + PAS_chr1-4_0187_misf  (endoplasmic reticulum)

4765. PAS_chr1-4_0187_ERAD2B
   PAS_chr1-4_0187_misf => PAS_chr1-4_0187_misf_G1  (endoplasmic reticulum)

4766. PAS_chr1-4_0187_ER no real function3 (PAS_chr1-4_0187_ERAD3B)
   PAS_chr1-4_0187_misf_G1 => PAS_chr1-4_0187_misf_G2  (endoplasmic reticulum)

4767. PAS_chr1-4_0187_ER no real function4 (PAS_chr1-4_0187_ERAD4B)
   PAS_chr1-4_0187_misf_G2 => PAS_chr1-4_0187_misf_G3  (endoplasmic reticulum)

4768. PAS chr1-4 0187 GPImisfoldII (PAS_chr1-4_0187_ERAD5B)
   PAS_chr1-4_0187_misf_G3 => PAS_chr1-4_0187_misf_G4  (endoplasmic reticulum)

4769. PAS chr1-4 0187 sec Ubc6p Ubc7p Hrd1p Hrd3p Der1p complex (PAS_chr1-4_0187_ERADM_sec_Ubc6p_Ubc7p_Hrd1p_Hrd3p_Der1p_complex)
   PAS_chr1-4_0187_misf_G4 => PAS_chr1-4_0187_misf_G5  (endoplasmic reticulum)

4770. PAS_chr1-4_0187_ERADM2_sec_Ubc6p_Ubc7p_Doa10p_complex
   PAS_chr1-4_0187_misf_G4 => PAS_chr1-4_0187_misf_G5  (endoplasmic reticulum)

4771. PAS_chr1-4_0187_cycle_accumulation
   PAS_chr1-4_0187_misf => PAS_chr1-4_0187_misf2  (endoplasmic reticulum)

4772. PAS chr1-4 0187 cycle accumulation sec acc kar2p complex (PAS_chr1-4_0187_cycle_accumulation_sec_acc_Kar2p_complex)
   40 ATP + 40 H2O + PAS_chr1-4_0187_misf2 => 40 ADP + 40 Phosphate + 40 H+ + PAS_chr1-4_0187_misfolding_acc  (endoplasmic reticulum)

4773. PAS chr1-4 0187 ERAD sec Dsk2p Rad23p Uba1p complex (PAS_chr1-4_0187_ERAD7C_sec_Dsk2p_Rad23p_Uba1p_complex)
   PAS_chr1-4_0187_misf_G6 => PAS_chr1-4_0187_misfolding  (cytoplasm)

4774. PAS_chr1-4_0187_degradation_misfolding_c
   PAS_chr1-4_0187_misfolding => PAS_chr1-4_0187_subunit  (cytoplasm)

4775. r_PAS_chr1-4_0187_subunit_degradation
   195 H2O + 195 ATP + PAS_chr1-4_0187_subunit => 195 H+ + 195 Phosphate + 2 L-Glutamine + 6 L-Glutamate + 195 ADP + 4 L-Methionine + 7 L-Serine + 5 L-Alanine + 11 L-Aspartate + 11 Glycine + 8 L-Asparagine + 8 L-Arginine + 2 L-Tryptophan + 3 L-Phenylalanine + 13 L-Lysine + 7 L-Tyrosine + 9 L-Threonine + 22 L-Leucine + 3 L-Histidine + 17 L-Valine + 6 L-Proline + 7 L-Isoleucine  (cytoplasm)

4776. PAS_chr1-4_0187_COPII_TransM_ERGL1B_sec_Sec12p_Sar1p_Sec23p_Sec24p_Bet1p_Bos1p_complex Pre budding complex forming for soluble proteins (PAS_chr1-4_0187_COPII_TransM_ERGL1B_sec_Sec12p_Sar1p_Sec23p_Sec24p_Bet1p_Bos1p_complex)
   H2O + GTP + PAS_chr1-4_0187 => Phosphate + H+ + GDP + PAS_chr1-4_0187_COP_coated  (endoplasmic reticulum)

4777. PAS_chr1-4_0187_COPII_TransM_ERGL1B_sec_Sec12p_Sar1p_Shl23p_Lst1p_Bet1p_Bos1p_complex Pre budding complex forming for soluble proteins (PAS_chr1-4_0187_COPII_TransM_ERGL1B_sec_Sec12p_Sar1p_Shl23p_Lst1p_Bet1p_Bos1p_complex)
   H2O + GTP + PAS_chr1-4_0187 => Phosphate + H+ + GDP + PAS_chr1-4_0187_COP_coated  (endoplasmic reticulum)

4778. PAS_chr1-4_0187 Mature (PAS_chr1-4_0187_Mature)
   PAS_chr1-4_0187 => PAS_chr1-4_0187_mature  (Golgi)

4779. PAS_chr1-4_0194_degradation_misfolding_c
   PAS_chr1-4_0194_misfolding => PAS_chr1-4_0194_subunit  (cytoplasm)

4780. r_PAS_chr1-4_0194_subunit_degradation
   750 H2O + 750 ATP + PAS_chr1-4_0194_subunit => 750 H+ + 750 Phosphate + 16 L-Glutamine + 25 L-Glutamate + 750 ADP + 17 L-Methionine + 46 L-Serine + 48 L-Alanine + 18 L-Aspartate + 50 Glycine + 16 L-Asparagine + 21 L-Arginine + 10 L-Tryptophan + 44 L-Phenylalanine + 17 L-Lysine + 27 L-Tyrosine + 27 L-Threonine + 10 L-Cysteine + 60 L-Leucine + 8 L-Histidine + 35 L-Valine + 34 L-Proline + 49 L-Isoleucine  (cytoplasm)

4781. PAS chr1-4 0194 M8 GLNG Golgi N linked glycosylation I sec Och1p complex (PAS_chr1-4_0194_GLNG_Golgi_N_linked_glycosylation_I_sec_Och1p_complex)
   GDP-D-mannose + PAS_chr1-4_0194_M8 => GDP + PAS_chr1-4_0194_M8_GNG_G1  (Golgi)

4782. PAS chr1-4 0194 M8 GLNG Golgi N linked glycosylation II sec MPOLI complex (PAS_chr1-4_0194_GLNG_Golgi_N_linked_glycosylation_II_sec_MPOLI_complex)
   1.8 GDP-D-mannose + PAS_chr1-4_0194_M8_GNG_G1 => 1.8 GDP + PAS_chr1-4_0194_M8_GNG_G2  (Golgi)

4783. PAS chr1-4 0194 M8 GLNG Golgi N linked glycosylation III sec MPoLII complex (PAS_chr1-4_0194_GLNG_Golgi_N_linked_glycosylation_III_sec_MPoLII_complex)
   6 GDP-D-mannose + PAS_chr1-4_0194_M8_GNG_G2 => 6 GDP + PAS_chr1-4_0194_M8_GNG_G3  (Golgi)

4784. PAS chr1-4 0194 M8 GLNG Golgi N linked glycosylation II sec Mnn2pA complex (PAS_chr1-4_0194_GLNG_Golgi_N_linked_glycosylation_II_sec_Mnn2pA_complex)
   0.2 GDP-D-mannose + PAS_chr1-4_0194_M8_GNG_G3 => 0.2 GDP + PAS_chr1-4_0194_M8_GNG_G4  (Golgi)

4785. PAS_chr1-4_0194_M8_GNG_G4 Mature (PAS_chr1-4_0194_Mature)
   PAS_chr1-4_0194_M8_GNG_G4 => PAS_chr1-4_0194_M8_GNG_G4_mature  (Golgi)

4786. PAS chr1-4 0194 M8 GLNG Golgi N linked glycosylation II sec Mnn2pB complex (PAS_chr1-4_0194_GLNG_Golgi_N_linked_glycosylation_II_sec_Mnn2pB_complex)
   0.2 GDP-D-mannose + PAS_chr1-4_0194_M8_GNG_G3 => 0.2 GDP + PAS_chr1-4_0194_M8_GNG_G4  (Golgi)

4787. PAS chr1-4 0194 M8 GLNG Golgi N linked glycosylation II sec Mnn2pC complex (PAS_chr1-4_0194_GLNG_Golgi_N_linked_glycosylation_II_sec_Mnn2pC_complex)
   0.2 GDP-D-mannose + PAS_chr1-4_0194_M8_GNG_G3 => 0.2 GDP + PAS_chr1-4_0194_M8_GNG_G4  (Golgi)

4788. PAS_chr1-4_0207 folding into m (PAS_chr1-4_0207_folding_m)
   PAS_chr1-4_0207_peptide => PAS_chr1-4_0207_folding  (mitochondrion)

4789. PAS_chr1-4_0207 Misfolding (PAS_chr1-4_0207_misfold_m)
   PAS_chr1-4_0207_folding => PAS_chr1-4_0207_misfolding  (mitochondrion)

4790. PAS_chr1-4_0207 Misfolding (PAS_chr1-4_0207_degradation_misfolding_m)
   PAS_chr1-4_0207_misfolding => PAS_chr1-4_0207_subunit  (mitochondrion)

4791. PAS_chr1-4_0212 folding into n (PAS_chr1-4_0212_folding_n)
   PAS_chr1-4_0212_peptide => PAS_chr1-4_0212_folding  (nucleus)

4792. PAS_chr1-4_0212 Misfolding (PAS_chr1-4_0212_misfold_n)
   PAS_chr1-4_0212_folding => PAS_chr1-4_0212_misfolding  (nucleus)

4793. PAS_chr1-4_0212 Misfolding (PAS_chr1-4_0212_degradation_misfolding_n)
   PAS_chr1-4_0212_misfolding => PAS_chr1-4_0212_subunit  (nucleus)

4794. PAS_chr1-4_0215 folding into m (PAS_chr1-4_0215_folding_m)
   PAS_chr1-4_0215_peptide => PAS_chr1-4_0215_folding  (mitochondrion)

4795. PAS_chr1-4_0215 Misfolding (PAS_chr1-4_0215_misfold_m)
   PAS_chr1-4_0215_folding => PAS_chr1-4_0215_misfolding  (mitochondrion)

4796. PAS_chr1-4_0215 Misfolding (PAS_chr1-4_0215_degradation_misfolding_m)
   PAS_chr1-4_0215_misfolding => PAS_chr1-4_0215_subunit  (mitochondrion)

4797. PAS_chr1-4_0233_degradation_misfolding_c
   PAS_chr1-4_0233_misfolding => PAS_chr1-4_0233_subunit  (cytoplasm)

4798. r_PAS_chr1-4_0233_subunit_degradation
   1402 H2O + 1402 ATP + PAS_chr1-4_0233_subunit => 1402 H+ + 1402 Phosphate + 48 L-Glutamine + 56 L-Glutamate + 1402 ADP + 28 L-Methionine + 93 L-Serine + 58 L-Alanine + 62 L-Aspartate + 55 Glycine + 45 L-Asparagine + 49 L-Arginine + 12 L-Tryptophan + 49 L-Phenylalanine + 57 L-Lysine + 35 L-Tyrosine + 72 L-Threonine + 19 L-Cysteine + 123 L-Leucine + 22 L-Histidine + 81 L-Valine + 32 L-Proline + 84 L-Isoleucine  (cytoplasm)

4799. PAS chr1-4 0233 M8 GLNG Golgi N linked glycosylation I sec Och1p complex (PAS_chr1-4_0233_GLNG_Golgi_N_linked_glycosylation_I_sec_Och1p_complex)
   2 GDP-D-mannose + PAS_chr1-4_0233_M8 => 2 GDP + PAS_chr1-4_0233_M8_GNG_G1  (Golgi)

4800. PAS chr1-4 0233 M8 GLNG Golgi N linked glycosylation II sec MPOLI complex (PAS_chr1-4_0233_GLNG_Golgi_N_linked_glycosylation_II_sec_MPOLI_complex)
   3.6 GDP-D-mannose + PAS_chr1-4_0233_M8_GNG_G1 => 3.6 GDP + PAS_chr1-4_0233_M8_GNG_G2  (Golgi)

4801. PAS chr1-4 0233 M8 GLNG Golgi N linked glycosylation III sec MPoLII complex (PAS_chr1-4_0233_GLNG_Golgi_N_linked_glycosylation_III_sec_MPoLII_complex)
   12 GDP-D-mannose + PAS_chr1-4_0233_M8_GNG_G2 => 12 GDP + PAS_chr1-4_0233_M8_GNG_G3  (Golgi)

4802. PAS chr1-4 0233 M8 GLNG Golgi N linked glycosylation II sec Mnn2pA complex (PAS_chr1-4_0233_GLNG_Golgi_N_linked_glycosylation_II_sec_Mnn2pA_complex)
   0.4 GDP-D-mannose + PAS_chr1-4_0233_M8_GNG_G3 => 0.4 GDP + PAS_chr1-4_0233_M8_GNG_G4  (Golgi)

4803. PAS_chr1-4_0233_M8_GNG_G4 Mature (PAS_chr1-4_0233_Mature)
   PAS_chr1-4_0233_M8_GNG_G4 => PAS_chr1-4_0233_M8_GNG_G4_mature  (Golgi)

4804. PAS chr1-4 0233 M8 GLNG Golgi N linked glycosylation II sec Mnn2pB complex (PAS_chr1-4_0233_GLNG_Golgi_N_linked_glycosylation_II_sec_Mnn2pB_complex)
   0.4 GDP-D-mannose + PAS_chr1-4_0233_M8_GNG_G3 => 0.4 GDP + PAS_chr1-4_0233_M8_GNG_G4  (Golgi)

4805. PAS chr1-4 0233 M8 GLNG Golgi N linked glycosylation II sec Mnn2pC complex (PAS_chr1-4_0233_GLNG_Golgi_N_linked_glycosylation_II_sec_Mnn2pC_complex)
   0.4 GDP-D-mannose + PAS_chr1-4_0233_M8_GNG_G3 => 0.4 GDP + PAS_chr1-4_0233_M8_GNG_G4  (Golgi)

4806. PAS_chr1-4_0243 folding into m (PAS_chr1-4_0243_folding_m)
   PAS_chr1-4_0243_peptide => PAS_chr1-4_0243_folding  (mitochondrion)

4807. PAS_chr1-4_0243 Misfolding (PAS_chr1-4_0243_misfold_m)
   PAS_chr1-4_0243_folding => PAS_chr1-4_0243_misfolding  (mitochondrion)

4808. PAS_chr1-4_0243 Misfolding (PAS_chr1-4_0243_degradation_misfolding_m)
   PAS_chr1-4_0243_misfolding => PAS_chr1-4_0243_subunit  (mitochondrion)

4809. PAS_chr1-4_0247 folding into n (PAS_chr1-4_0247_folding_n)
   PAS_chr1-4_0247_peptide => PAS_chr1-4_0247_folding  (nucleus)

4810. PAS_chr1-4_0247 Misfolding (PAS_chr1-4_0247_misfold_n)
   PAS_chr1-4_0247_folding => PAS_chr1-4_0247_misfolding  (nucleus)

4811. PAS_chr1-4_0247 Misfolding (PAS_chr1-4_0247_degradation_misfolding_n)
   PAS_chr1-4_0247_misfolding => PAS_chr1-4_0247_subunit  (nucleus)

4812. PAS_chr1-4_0254 folding into m (PAS_chr1-4_0254_folding_m)
   PAS_chr1-4_0254_peptide => PAS_chr1-4_0254_folding  (mitochondrion)

4813. PAS_chr1-4_0254 Misfolding (PAS_chr1-4_0254_misfold_m)
   PAS_chr1-4_0254_folding => PAS_chr1-4_0254_misfolding  (mitochondrion)

4814. PAS_chr1-4_0254 Misfolding (PAS_chr1-4_0254_degradation_misfolding_m)
   PAS_chr1-4_0254_misfolding => PAS_chr1-4_0254_subunit  (mitochondrion)

4815. PAS_chr1-4_0274_degradation_misfolding_c
   PAS_chr1-4_0274_misfolding => PAS_chr1-4_0274_subunit  (cytoplasm)

4816. r_PAS_chr1-4_0274_subunit_degradation
   167 H2O + 167 ATP + PAS_chr1-4_0274_subunit => 167 H+ + 167 Phosphate + 5 L-Glutamine + 9 L-Glutamate + 167 ADP + 4 L-Methionine + 9 L-Serine + 7 L-Alanine + 9 L-Aspartate + 8 Glycine + 9 L-Asparagine + 17 L-Arginine + 3 L-Tryptophan + 2 L-Phenylalanine + 9 L-Lysine + 6 L-Tyrosine + 8 L-Threonine + 4 L-Leucine + 2 L-Histidine + 5 L-Valine + 6 L-Proline + 8 L-Isoleucine  (cytoplasm)

4817. PAS chr1-4 0274 OG M1 M8 GLNG Golgi N linked glycosylation I sec Och1p complex (PAS_chr1-4_0274_GLNG_Golgi_N_linked_glycosylation_I_sec_Och1p_complex)
   GDP-D-mannose + PAS_chr1-4_0274_OG_M1_M8 => GDP + PAS_chr1-4_0274_OG_M1_M8_GNG_G1  (Golgi)

4818. PAS chr1-4 0274 OG M1 M8 GLNG Golgi N linked glycosylation II sec MPOLI complex (PAS_chr1-4_0274_GLNG_Golgi_N_linked_glycosylation_II_sec_MPOLI_complex)
   1.8 GDP-D-mannose + PAS_chr1-4_0274_OG_M1_M8_GNG_G1 => 1.8 GDP + PAS_chr1-4_0274_OG_M1_M8_GNG_G2  (Golgi)

4819. PAS chr1-4 0274 OG M1 M8 GLNG Golgi N linked glycosylation III sec MPoLII complex (PAS_chr1-4_0274_GLNG_Golgi_N_linked_glycosylation_III_sec_MPoLII_complex)
   6 GDP-D-mannose + PAS_chr1-4_0274_OG_M1_M8_GNG_G2 => 6 GDP + PAS_chr1-4_0274_OG_M1_M8_GNG_G3  (Golgi)

4820. PAS chr1-4 0274 OG M1 M8 GLNG Golgi N linked glycosylation II sec Mnn2pA complex (PAS_chr1-4_0274_GLNG_Golgi_N_linked_glycosylation_II_sec_Mnn2pA_complex)
   0.2 GDP-D-mannose + PAS_chr1-4_0274_OG_M1_M8_GNG_G3 => 0.2 GDP + PAS_chr1-4_0274_OG_M1_M8_GNG_G4  (Golgi)

4821. PAS chr1-4 0274 OG M1 M8 GNG G4 GLOG Golgi O linked manosylation I sec KTR complex (PAS_chr1-4_0274_GLOG_Golgi_O_linked_manosylation_I_sec_KTR_complex)
   2 GDP-D-mannose + PAS_chr1-4_0274_OG_M1_M8_GNG_G4 => 2 GDP + PAS_chr1-4_0274_OG_M1_M8_GNG_G4_GOG_G1  (Golgi)

4822. PAS_chr1-4_0274_OG_M1_M8_GNG_G4_GOG_G1 Mature (PAS_chr1-4_0274_Mature)
   PAS_chr1-4_0274_OG_M1_M8_GNG_G4_GOG_G1 => PAS_chr1-4_0274_OG_M1_M8_GNG_G4_GOG_G1_mature  (Golgi)

4823. PAS chr1-4 0274 OG M1 M8 GLNG Golgi N linked glycosylation II sec Mnn2pB complex (PAS_chr1-4_0274_GLNG_Golgi_N_linked_glycosylation_II_sec_Mnn2pB_complex)
   0.2 GDP-D-mannose + PAS_chr1-4_0274_OG_M1_M8_GNG_G3 => 0.2 GDP + PAS_chr1-4_0274_OG_M1_M8_GNG_G4  (Golgi)

4824. PAS chr1-4 0274 OG M1 M8 GLNG Golgi N linked glycosylation II sec Mnn2pC complex (PAS_chr1-4_0274_GLNG_Golgi_N_linked_glycosylation_II_sec_Mnn2pC_complex)
   0.2 GDP-D-mannose + PAS_chr1-4_0274_OG_M1_M8_GNG_G3 => 0.2 GDP + PAS_chr1-4_0274_OG_M1_M8_GNG_G4  (Golgi)

4825. PAS_chr1-4_0287 folding into n (PAS_chr1-4_0287_folding_n)
   PAS_chr1-4_0287_peptide => PAS_chr1-4_0287_folding  (nucleus)

4826. PAS_chr1-4_0287 Misfolding (PAS_chr1-4_0287_misfold_n)
   PAS_chr1-4_0287_folding => PAS_chr1-4_0287_misfolding  (nucleus)

4827. PAS_chr1-4_0287 Misfolding (PAS_chr1-4_0287_degradation_misfolding_n)
   PAS_chr1-4_0287_misfolding => PAS_chr1-4_0287_subunit  (nucleus)

4828. PAS_chr1-4_0299 folding into m (PAS_chr1-4_0299_folding_m)
   PAS_chr1-4_0299_peptide => PAS_chr1-4_0299_folding  (mitochondrion)

4829. PAS_chr1-4_0299 Misfolding (PAS_chr1-4_0299_misfold_m)
   PAS_chr1-4_0299_folding => PAS_chr1-4_0299_misfolding  (mitochondrion)

4830. PAS_chr1-4_0299 Misfolding (PAS_chr1-4_0299_degradation_misfolding_m)
   PAS_chr1-4_0299_misfolding => PAS_chr1-4_0299_subunit  (mitochondrion)

4831. PAS_chr1-4_0304 folding into p (PAS_chr1-4_0304_folding_p)
   PAS_chr1-4_0304_peptide => PAS_chr1-4_0304_folding  (peroxisome)

4832. PAS_chr1-4_0304 Misfolding (PAS_chr1-4_0304_misfold_p)
   PAS_chr1-4_0304_folding => PAS_chr1-4_0304_misfolding  (peroxisome)

4833. PAS_chr1-4_0304 Misfolding (PAS_chr1-4_0304_degradation_misfolding_p)
   PAS_chr1-4_0304_misfolding => PAS_chr1-4_0304_subunit  (peroxisome)

4834. PAS_chr1-4_0313 folding into m (PAS_chr1-4_0313_folding_m)
   PAS_chr1-4_0313_peptide => PAS_chr1-4_0313_folding  (mitochondrion)

4835. PAS_chr1-4_0313 Misfolding (PAS_chr1-4_0313_misfold_m)
   PAS_chr1-4_0313_folding => PAS_chr1-4_0313_misfolding  (mitochondrion)

4836. PAS_chr1-4_0313 Misfolding (PAS_chr1-4_0313_degradation_misfolding_m)
   PAS_chr1-4_0313_misfolding => PAS_chr1-4_0313_subunit  (mitochondrion)

4837. PAS_chr1-4_0324 folding into n (PAS_chr1-4_0324_folding_n)
   PAS_chr1-4_0324_peptide => PAS_chr1-4_0324_folding  (nucleus)

4838. PAS_chr1-4_0324 Misfolding (PAS_chr1-4_0324_misfold_n)
   PAS_chr1-4_0324_folding => PAS_chr1-4_0324_misfolding  (nucleus)

4839. PAS_chr1-4_0324 Misfolding (PAS_chr1-4_0324_degradation_misfolding_n)
   PAS_chr1-4_0324_misfolding => PAS_chr1-4_0324_subunit  (nucleus)

4840. PAS chr1-4 0325 ERAD misfold sec Kar2p complex (PAS_chr1-4_0325_misfold_ERAD_sec_Kar2p_complex)
   23 ATP + 23 H2O + PAS_chr1-4_0325 => 23 ADP + 23 Phosphate + 23 H+ + PAS_chr1-4_0325_misf  (endoplasmic reticulum)

4841. PAS_chr1-4_0325_ERAD2B
   PAS_chr1-4_0325_misf => PAS_chr1-4_0325_misf_G1  (endoplasmic reticulum)

4842. PAS_chr1-4_0325_ER no real function3 (PAS_chr1-4_0325_ERAD3B)
   PAS_chr1-4_0325_misf_G1 => PAS_chr1-4_0325_misf_G2  (endoplasmic reticulum)

4843. PAS_chr1-4_0325_ER no real function4 (PAS_chr1-4_0325_ERAD4B)
   PAS_chr1-4_0325_misf_G2 => PAS_chr1-4_0325_misf_G3  (endoplasmic reticulum)

4844. PAS chr1-4 0325 GPImisfoldII (PAS_chr1-4_0325_ERAD5B)
   PAS_chr1-4_0325_misf_G3 => PAS_chr1-4_0325_misf_G4  (endoplasmic reticulum)

4845. PAS_chr1-4_0325_Survaliancecplx formation of misfoled protein_Yos9p_Hrd3p_Hrd1p_Usa1p_Der1p (PAS_chr1-4_0325_ERADL_sec_Ubc6p_Ubc7p_Yos9p_Hrd1p_Hrd3p_Der1p_Usa1p_complex)
   PAS_chr1-4_0325_misf_G4 => PAS_chr1-4_0325_misf_G5  (endoplasmic reticulum)

4846. PAS_chr1-4_0325_cycle_accumulation
   PAS_chr1-4_0325_misf => PAS_chr1-4_0325_misf2  (endoplasmic reticulum)

4847. PAS chr1-4 0325 cycle accumulation sec acc kar2p complex (PAS_chr1-4_0325_cycle_accumulation_sec_acc_Kar2p_complex)
   230 ATP + 230 H2O + PAS_chr1-4_0325_misf2 => 230 ADP + 230 Phosphate + 230 H+ + PAS_chr1-4_0325_misfolding_acc  (endoplasmic reticulum)

4848. PAS chr1-4 0325 ERAD sec Dsk2p Rad23p Uba1p complex (PAS_chr1-4_0325_ERAD7C_sec_Dsk2p_Rad23p_Uba1p_complex)
   PAS_chr1-4_0325_misf_G6 => PAS_chr1-4_0325_misfolding  (cytoplasm)

4849. PAS_chr1-4_0325_degradation_misfolding_c
   PAS_chr1-4_0325_misfolding => PAS_chr1-4_0325_subunit  (cytoplasm)

4850. r_PAS_chr1-4_0325_subunit_degradation
   1173 H2O + 1173 ATP + PAS_chr1-4_0325_subunit => 1173 H+ + 1173 Phosphate + 29 L-Glutamine + 49 L-Glutamate + 1173 ADP + 33 L-Methionine + 82 L-Serine + 65 L-Alanine + 54 L-Aspartate + 60 Glycine + 43 L-Asparagine + 34 L-Arginine + 5 L-Tryptophan + 37 L-Phenylalanine + 52 L-Lysine + 22 L-Tyrosine + 53 L-Threonine + 10 L-Cysteine + 87 L-Leucine + 13 L-Histidine + 70 L-Valine + 35 L-Proline + 71 L-Isoleucine  (cytoplasm)

4851. PAS_chr1-4_0325_COPII_TransM_ERGL1B_sec_Sec12p_Sar1p_Sec23p_Sec24p_Bet1p_Bos1p_complex Pre budding complex forming for soluble proteins (PAS_chr1-4_0325_COPII_TransM_ERGL1B_sec_Sec12p_Sar1p_Sec23p_Sec24p_Bet1p_Bos1p_complex)
   H2O + GTP + PAS_chr1-4_0325 => Phosphate + H+ + GDP + PAS_chr1-4_0325_COP_coated  (endoplasmic reticulum)

4852. PAS_chr1-4_0325_COPII_TransM_ERGL1B_sec_Sec12p_Sar1p_Shl23p_Lst1p_Bet1p_Bos1p_complex Pre budding complex forming for soluble proteins (PAS_chr1-4_0325_COPII_TransM_ERGL1B_sec_Sec12p_Sar1p_Shl23p_Lst1p_Bet1p_Bos1p_complex)
   H2O + GTP + PAS_chr1-4_0325 => Phosphate + H+ + GDP + PAS_chr1-4_0325_COP_coated  (endoplasmic reticulum)

4853. PAS_chr1-4_0325 Mature (PAS_chr1-4_0325_Mature)
   PAS_chr1-4_0325 => PAS_chr1-4_0325_mature  (Golgi)

4854. PAS_chr1-4_0359 folding into n (PAS_chr1-4_0359_folding_n)
   PAS_chr1-4_0359_peptide => PAS_chr1-4_0359_folding  (nucleus)

4855. PAS_chr1-4_0359 Misfolding (PAS_chr1-4_0359_misfold_n)
   PAS_chr1-4_0359_folding => PAS_chr1-4_0359_misfolding  (nucleus)

4856. PAS_chr1-4_0359 Misfolding (PAS_chr1-4_0359_degradation_misfolding_n)
   PAS_chr1-4_0359_misfolding => PAS_chr1-4_0359_subunit  (nucleus)

4857. PAS chr1-4 0367 ERAD misfold sec Kar2p complex (PAS_chr1-4_0367_misfold_ERAD_sec_Kar2p_complex)
   10 ATP + 10 H2O + PAS_chr1-4_0367 => 10 ADP + 10 Phosphate + 10 H+ + PAS_chr1-4_0367_misf  (endoplasmic reticulum)

4858. PAS_chr1-4_0367_ERAD2B
   PAS_chr1-4_0367_misf => PAS_chr1-4_0367_misf_G1  (endoplasmic reticulum)

4859. PAS_chr1-4_0367_ER no real function3 (PAS_chr1-4_0367_ERAD3B)
   PAS_chr1-4_0367_misf_G1 => PAS_chr1-4_0367_misf_G2  (endoplasmic reticulum)

4860. PAS_chr1-4_0367_ER no real function4 (PAS_chr1-4_0367_ERAD4B)
   PAS_chr1-4_0367_misf_G2 => PAS_chr1-4_0367_misf_G3  (endoplasmic reticulum)

4861. PAS chr1-4 0367 GPImisfoldII (PAS_chr1-4_0367_ERAD5B)
   PAS_chr1-4_0367_misf_G3 => PAS_chr1-4_0367_misf_G4  (endoplasmic reticulum)

4862. PAS chr1-4 0367 sec Ubc6p Ubc7p Hrd1p Hrd3p Der1p complex (PAS_chr1-4_0367_ERADM_sec_Ubc6p_Ubc7p_Hrd1p_Hrd3p_Der1p_complex)
   PAS_chr1-4_0367_misf_G4 => PAS_chr1-4_0367_misf_G5  (endoplasmic reticulum)

4863. PAS_chr1-4_0367_ERADM2_sec_Ubc6p_Ubc7p_Doa10p_complex
   PAS_chr1-4_0367_misf_G4 => PAS_chr1-4_0367_misf_G5  (endoplasmic reticulum)

4864. PAS_chr1-4_0367_cycle_accumulation
   PAS_chr1-4_0367_misf => PAS_chr1-4_0367_misf2  (endoplasmic reticulum)

4865. PAS chr1-4 0367 cycle accumulation sec acc kar2p complex (PAS_chr1-4_0367_cycle_accumulation_sec_acc_Kar2p_complex)
   100 ATP + 100 H2O + PAS_chr1-4_0367_misf2 => 100 ADP + 100 Phosphate + 100 H+ + PAS_chr1-4_0367_misfolding_acc  (endoplasmic reticulum)

4866. PAS chr1-4 0367 ERAD sec Dsk2p Rad23p Uba1p complex (PAS_chr1-4_0367_ERAD7C_sec_Dsk2p_Rad23p_Uba1p_complex)
   PAS_chr1-4_0367_misf_G6 => PAS_chr1-4_0367_misfolding  (cytoplasm)

4867. PAS_chr1-4_0367_degradation_misfolding_c
   PAS_chr1-4_0367_misfolding => PAS_chr1-4_0367_subunit  (cytoplasm)

4868. r_PAS_chr1-4_0367_subunit_degradation
   499 H2O + 499 ATP + PAS_chr1-4_0367_subunit => 499 H+ + 499 Phosphate + 10 L-Glutamine + 15 L-Glutamate + 499 ADP + 11 L-Methionine + 21 L-Serine + 21 L-Alanine + 20 L-Aspartate + 22 Glycine + 15 L-Asparagine + 15 L-Arginine + 11 L-Tryptophan + 25 L-Phenylalanine + 22 L-Lysine + 23 L-Tyrosine + 22 L-Threonine + 5 L-Cysteine + 44 L-Leucine + 19 L-Histidine + 22 L-Valine + 17 L-Proline + 25 L-Isoleucine  (cytoplasm)